De Novo Triacylglycerol Biosynthesis TG(10:0/14:0/15:0) (SMP0108522, PW109564)

Organism: Bos taurus
Category: Metabolite Pathway / Metabolic
Propagated by homology from SMP0026833

Summary
A triglyceride (TG, triacylglycerol, TAG, or triacylglyceride) is an ester derived from glycerol and three fatty acids. Triglycerides are the main constituents of body fat in humans and other animals, as well as vegetable fat. They are also present in the blood to enable the bidirectional transference of adipose fat and blood glucose from the liver, and are a major component of human skin oils (Wikipedia). De novo biosynthesis of triglycerides is also known as the phosphatidic acid pathway, and it is mainly associated with the liver and adipose tissue. All membrane-localized enzymes are coloured dark green in the image. First, dihydroxyacetone phosphate (or glycerone phosphate) from glycolysis is used by the cytosolic enzyme glycerol-3-phosphate dehydrogenase [NAD(+)] to synthesize sn-glycerol 3-phosphate. Second, the mitochondrial outer membrane enzyme glycerol-3-phosphate acyltransferase esterifies an acyl-group to the sn-1 position of sn-glycerol 3-phosphate to form 1-acyl-sn-glycerol 3-phosphate (lysophosphatidic acid or LPA). The next three steps are localized to the endoplasmic reticulum membrane. The enzyme 1-acyl-sn-glycerol-3-phosphate acyltransferase converts LPA into phosphatidic acid (1,2-diacyl-sn-glycerol 3-phosphate) by esterifying an acyl-group to the sn-2 position of the glycerol backbone. Next, magnesium-dependent phosphatidate phosphatase catalyzes the conversion of phosphatidic acid into diacylglycerol. Last, the enzyme diacylglycerol O-acyltransferase synthesizes triacylglycerol from diacylglycerol and a fatty acyl-CoA.

Proteins
Glycerol-3-phosphate dehydrogenase [NAD(+)], cytoplasmic (GPD1, Q5EA88); Dihydroxyacetone phosphate acyltransferase (GNPAT, A4IF87); Lipin 1 (LPIN1, E1BPE8); Diacylglycerol O-acyltransferase 1 (DGAT1, Q8MK44); 1-acyl-sn-glycerol-3-phosphate acyltransferase alpha (AGPAT1, Q95JH2)

Metabolites
Coenzyme A; DG(10:0/14:0/0:0); Decanoyl-CoA; Dihydroxyacetone phosphate; Glycerol 3-phosphate; Hydrogen Ion; LPA(10:0/0:0); NAD; NADH; PA(10:0/14:0); Pentadecanoyl-CoA; Phosphate; TG(10:0/14:0/15:0); Tetradecanoyl-CoA; Water

Reactions
1. NADH + Dihydroxyacetone phosphate + Hydrogen Ion => NAD + Glycerol 3-phosphate; catalyst: Glycerol-3-phosphate dehydrogenase [NAD(+)], cytoplasmic (GPD1)
2. Decanoyl-CoA + Glycerol 3-phosphate => Coenzyme A + LPA(10:0/0:0); catalyst: Dihydroxyacetone phosphate acyltransferase (GNPAT)
3. Transport: LPA(10:0/0:0) [Mitochondrial Outer Membrane] => LPA(10:0/0:0) [Endoplasmic Reticulum Membrane]
4. LPA(10:0/0:0) + Tetradecanoyl-CoA => Coenzyme A + PA(10:0/14:0); catalyst: 1-acyl-sn-glycerol-3-phosphate acyltransferase alpha (AGPAT1)
5. PA(10:0/14:0) + Water => DG(10:0/14:0/0:0) + Phosphate; catalyst: Lipin 1 (LPIN1)
6. DG(10:0/14:0/0:0) + Pentadecanoyl-CoA => Coenzyme A + TG(10:0/14:0/15:0); catalyst: Diacylglycerol O-acyltransferase 1 (DGAT1)

Linked pathways
Glycolysis via Dihydroxyacetone phosphate

References
PMID 8944226, PMID 16305752, PMID 11860120, PMID 19393038, PMID 11827942, PMID 12077321